One subsystem of output_orthofinder_from_sf301 (PaulineGHG/aucomana), a genome-scale metabolic model of an organism or community that the file does not name: 5 reactions and 7 genes.

- CDP + a reduced thioredoxin => dCDP + an oxidized thioredoxin + H2O in the cytosol. ribonucleoside-diphosphate reductase 1, beta subunit, B2, encoded by (EcHS_A2375) or (EcHS_A2811) or (EcHS_A2812).
- dCDP + ATP => dCTP + ADP in the cytosol. nucleoside diphosphate kinase, encoded by EcHS_A2669.
- a 5,10-methylenetetrahydrofolate + dUMP => dTMP + a 7,8-dihydrofolate in the cytosol. thymidylate synthetase, encoded by EcHS_A2973.
- ATP + dTMP => ADP + dTDP in the cytosol. putative thymidylate kinase, encoded by (EcHS_A1219) or (EcHS_A1220).
- dTDP + ATP => dTTP + ADP in the cytosol. nucleoside diphosphate kinase, encoded by EcHS_A2669.

Subsystem: pyrimidine deoxyribonucleotides biosynthesis from CTP